blankName (QuantitativeBiology/ai-hackathon-humangem): Steroid metabolism
Organism: Homo sapiens
92 reactions and 88 genes.

1. Cholesterol-sulfate sulfohydrolase, EC 3.1.6.2
   cholesterol-sulfate + H2O -> cholesterol + H+ + sulfate  (cytosol)
   Genes: STS
   Evidence: PMID 1606923, 10049998

2. MAR01924
   cholesterol + STAR -> cholesterol-STAR  (cytosol)
   Genes: STARD7 or STARD8 or STARD13 or STAR or STARD9 or STARD4 or STARD5 or STARD6 or STARD10
   Evidence: PMID 15897605

3. Cholesterol:oxygen oxidoreductase (side-chain-cleaving), EC 1.14.15.6
   cholesterol + 2 H+ + O2 + 2 reduced adrenal ferredoxin -> 20-hydroxycholesterol + H2O + 2 oxidized adrenal ferredoxin  (cytosol)
   Genes: CYP11A1

4. 20alpha-hydroxycholesterol,NADPH-hemoprotein reductase:oxygen oxidoreductase (17alpha-hydroxylating), EC 1.14.99.9
   20-hydroxycholesterol + H+ + NADPH + O2 -> 17alpha,20alpha-dihydroxycholesterol + H2O + NADP+  (cytosol)
   Genes: CYP17A1

5. 17alpha,20alpha-Dihydroxycholesterol:oxygen oxidoreductase (side-chain-cleaving), EC 1.14.15.6
   17alpha,20alpha-dihydroxycholesterol + 4 H+ + 2 O2 + 4 reduced adrenal ferredoxin -> 17alpha-hydroxypregnenolone + 3 H2O + isocaproic-aldehyde + 4 oxidized adrenal ferredoxin  (cytosol)
   Genes: CYP11A1

6. 17alpha-hydroxypregnenolone,NADPH-hemoprotein reductase:oxygen oxidoreductase (21-hydroxylating), EC 1.14.99.10
   17alpha-hydroxypregnenolone + H+ + NADPH + O2 -> 17alpha,21-dihydroxypregnenolone + H2O + NADP+  (cytosol)
   Genes: CYP21A2

7. 11-Deoxycortisol delta5-delat4-isomerase, EC 1.1.1.145, 5.3.3.1
   17alpha,21-dihydroxypregnenolone + NAD+ -> 11-deoxycortisol + H+ + NADH  (cytosol)
   Genes: HSD3B1 or HSD3B2

8. 17alpha,21-dihydroxypregnenolone:oxygen oxidoreductase (11-hydroxylating), EC 1.14.15.4
   17alpha,21-dihydroxypregnenolone + 2 H+ + O2 + 2 reduced ferredoxin -> 11beta,17alpha,21-trihydroxypregnenolone + H2O + 2 oxidized ferredoxin  (cytosol)
   Genes: CYP11B1 or CYP11B2

9. Cortisol delta5-delat4-isomerase, EC 1.1.1.145, 5.3.3.1
   11beta,17alpha,21-trihydroxypregnenolone + NAD+ -> cortisol + H+ + NADH  (cytosol)
   Genes: HSD3B1 or HSD3B2

10. 21-deoxycortisol,NADPH-hemoprotein reductase:oxygen oxidoreductase (21-hydroxylating), EC 1.14.99.10
   cortisol + H2O + NADP+ -> 21-deoxycortisol + H+ + NADPH + O2  (cytosol)
   Genes: CYP21A2

11. 11beta-hydroxyprogesterone,NADPH-hemoprotein reductase:oxygen oxidoreductase (17alpha-hydroxylating), EC 1.14.99.9
   21-deoxycortisol + H2O + NADP+ -> 11beta-hydroxyprogesterone + H+ + NADPH + O2  (cytosol)
   Genes: CYP17A1

12. 11beta-hydroxyprogesterone,NADPH-hemoprotein reductase:oxygen oxidoreductase (21-hydroxylating), EC 1.14.99.10
   11beta-hydroxyprogesterone + H+ + NADPH + O2 -> corticosterone + H2O + NADP+  (cytosol)
   Genes: CYP21A2

13. 17alpha-Hydroxypregnenolone:NAD+ 3-oxidoreductase, EC 5.3.3.1
   17alpha-hydroxypregnenolone + NAD+ -> 17alpha-hydroxyprogesterone + H+ + NADH  (cytosol)
   Genes: HSD3B1 or HSD3B2

14. steroid,reduced-adrenal-ferredoxin:oxygen oxidoreductase (11-hydroxylating), EC 1.14.15.4
   17alpha-hydroxyprogesterone + H+ + NADPH + O2 -> 21-deoxycortisol + H2O + NADP+  (cytosol)
   Genes: CYP11B1 or CYP11B2

15. MAR01931, EC 1.1.1.21
   H+ + isocaproic-aldehyde + NADPH -> 4-methylpentan-1-ol + NADP+  (cytosol)
   Genes: AKR1B1 or AKR1B10
   Evidence: PMID 8645003

16. 20alpha-Hydroxycholesterol:oxygen oxidoreductase (side-chain-cleaving), EC 1.14.15.6
   20-hydroxycholesterol + 2 H+ + O2 + 2 reduced adrenal ferredoxin -> 20alpha,22beta dihydroxycholesterol + H2O + 2 oxidized adrenal ferredoxin  (cytosol)
   Genes: CYP11A1

17. MAR01926
   cholesterol-STAR -> cholesterol + STAR  (mitochondria)
   Evidence: PMID 16973755

18. MAR01927, EC 1.14.13.-
   cholesterol + H+ + NADPH + O2 -> 22beta-hydroxycholesterol + H2O + NADP+  (mitochondria)
   Genes: COQ6 or CYP2E1 or CYP4V2
   Evidence: PMID 9578606, 3024157

19. 22beta-Hydroxycholesterol:oxygen oxidoreductase (side-chain-cleaving), EC 1.14.15.16
   22beta-hydroxycholesterol + H+ + NADPH + O2 -> 20alpha,22beta dihydroxycholesterol + H2O + NADP+  (mitochondria)
   Genes: CYP11A1
   Evidence: PMID 3024157, 9578606

20. 20alpha,22beta-Dihydroxycholesterol,ferredoxin:oxygen oxidoreductase (side-chain-cleaving), EC 1.14.15.16
   20alpha,22beta dihydroxycholesterol + H+ + NADPH + O2 -> 2 H2O + isocaproic-aldehyde + NADP+ + pregnenolone  (mitochondria)
   Genes: CYP11A1
   Evidence: PMID 9578606, 3024157

21. MAR07935, EC 1.14.15.6
   cholesterol + H+ + NADPH + 2 O2 -> 2 H2O + isocaproic-aldehyde + NADP+ + pregnenolone  (mitochondria)
   Genes: CYP11A1

22. Formation of 21-hydroxypregnenolone, EC 1.14.99.10
   H+ + NADPH + O2 + pregnenolone -> 21-hydroxypregnenolone + H2O + NADP+  (cytosol)
   Genes: CYP21A2

23. Formation of 11-deoxycorticosterone, EC 1.1.1.145, 5.3.3.1
   21-hydroxypregnenolone + NAD+ -> 11-deoxycorticosterone + H+ + NADH  (cytosol)
   Genes: HSD3B1 or HSD3B2

24. 11-deoxycorticosterone,reduced ferredoxin:oxygen oxidoreductase (11-hydroxylating), EC 1.14.15.4
   11-deoxycorticosterone + 2 H+ + O2 + 2 reduced ferredoxin -> corticosterone + H2O + 2 oxidized ferredoxin  (cytosol)
   Genes: CYP11B1 or CYP11B2

25. pregnenolone,NADPH:oxygen oxidoreductase (7alpha-hydroxylating), EC 1.14.13.100
   H+ + NADPH + O2 + pregnenolone -> 7alpha-hydroxypregnenolone + H2O + NADP+  (cytosol)
   Genes: CYP7B1

26. MAR02009, EC 1.14.15.4
   11-deoxycorticosterone + H+ + NADPH + O2 -> corticosterone + H2O + NADP+  (mitochondria)
   Genes: CYP11B1 or CYP11B2
   Evidence: PMID 2592361, 1741400

27. MAR02010, EC 1.14.15.5
   corticosterone + H+ + NADPH + O2 -> 18-hydroxycorticosterone + H2O + NADP+  (mitochondria)
   Genes: CYP11B2
   Evidence: PMID 2592361, 2256920

28. MAR02011, EC 1.14.15.5
   18-hydroxycorticosterone + H+ + NADPH + O2 -> aldosterone + 2 H2O + NADP+  (mitochondria)
   Genes: CYP11B2
   Evidence: PMID 2592361, 2256920

29. UDPglucuronate beta-D-glucuronosyltransferase(acceptor-unspecific), EC 2.4.1.17
   bilirubin + 2 UDP-glucuronate -> bilirubin-bisglucuronoside + 2 UDP  (endoplasmic reticulum)
   Genes: UGT2B10 or UGT2A3 or UGT2B28 or UGT3A1 or UGT2B4 or UGT1A6 or UGT3A2 or UGT2B7 or UGT2A1 or UGT2B15 or UGT2B17 or UGT2B11 or UGT1A5 or UGT1A9 or UGT1A1 or UGT1A8 or UGT1A10 or UGT1A3 or UGT1A7 or UGT1A4
   Evidence: PMID 10575553, 12920162, 16399341

30. MAR06793, EC 1.11.1.8
   iodine + tyrosine -> 3-iodo-L-tyrosine + H+ + hydroiodic acid  (cytosol)
   Genes: TPO

31. MAR06794, EC 1.11.1.8
   3-iodo-L-tyrosine + iodine -> 3,5-diiodo-L-tyrosine + H+ + hydroiodic acid  (cytosol)
   Genes: TPO

32. MAR06795, EC 1.11.1.8
   2 3,5-diiodo-L-tyrosine + H2O2 -> dehydroalanine + 2 H2O + thyroxine  (cytosol)
   Genes: TPO

33. MAR06796, EC 1.11.1.8
   3,5-diiodo-L-tyrosine + 3-iodo-L-tyrosine + H2O2 -> dehydroalanine + 2 H2O + triiodothyronine  (cytosol)
   Genes: TPO

34. Pregnenolone:NAD+ 3-oxidoreductase, EC 5.3.3.1
   NAD+ + pregnenolone -> H+ + NADH + progesterone  (cytosol)
   Genes: HSD3B1 or HSD3B2

35. progesterone,reduced ferredoxin:oxygen oxidoreductase (11-hydroxylating), EC 1.14.15.4
   H+ + NADPH + O2 + progesterone -> 11beta-hydroxyprogesterone + H2O + NADP+  (cytosol)
   Genes: CYP11B1 or CYP11B2

36. 5alpha-pregnane-3,20-dione:NADP+ delta4-oxidoreductase, EC 1.3.1.30
   5alpha-pregnane-3,20-dione + NADP+ <-> H+ + NADPH + progesterone  (cytosol)
   Genes: SRD5A3 or SRD5A1 or SRD5A2

37. MAR02007, EC 1.14.99.10
   H+ + NADPH + O2 + progesterone -> 11-deoxycorticosterone + H2O + NADP+  (cytosol)
   Genes: CYP21A2
   Evidence: PMID 3487786, 3038528

38. 20alpha-Hydroxy-4-pregnen-3-one:NADP+ 20-oxidoreductase
   H+ + NADPH + progesterone -> 20alpha-hydroxy-4-pregnen-3-one + NADP+  (cytosol)
   Genes: AKR1C1

39. 20alpha-Hydroxy-4-pregnen-3-one:NAD+ 20-oxidoreductase
   20alpha-hydroxy-4-pregnen-3-one + NAD+ -> H+ + NADH + progesterone  (cytosol)
   Genes: AKR1C1
   Evidence: PMID 11013348, 6935192, 10557352, 8172618

40. MAR07934, EC 1.14.15.5
   11-deoxycorticosterone + H+ + NADPH + 2 O2 -> aldosterone + 2 H2O + NADP+  (mitochondria)
   Genes: CYP11B2

41. Cortisol:NADP+ 11-oxidoreductase, EC 1.1.1.146
   cortisone + H+ + NADPH <-> cortisol + NADP+  (endoplasmic reticulum)
   Genes: HSD11B1

42. Cortisol:NAD+ 11-oxidoreductase, EC 1.1.1.-
   cortisone + H+ + NADH <-> cortisol + NAD+  (endoplasmic reticulum)
   Genes: HSD11B2

43. MAR03257, EC 2.3.1.65
   cortisol + H+ + NADPH -> 11beta-hydroxyandrost-4-ene-3,17-dione + acetaldehyde + H2O + NADP+  (endoplasmic reticulum)
   Genes: CYP17A1
   Evidence: PMID 10049998

44. Estrone 3-sulfate sulfohydrolase, EC 3.1.6.2
   estrone 3-sulfate + H2O -> estrone + H+ + sulfate  (endoplasmic reticulum)
   Genes: STS

45. UDPglucuronate beta-D-glucuronosyltransferase(acceptor-unspecific), EC 2.4.1.17
   estrone + UDP-glucuronate -> estrone-glucuronide + UDP  (endoplasmic reticulum)
   Genes: UGT1A1 or UGT1A8 or UGT1A10

46. Estradiol-17beta:NAD+ 17-oxidoreductase, EC 1.1.1.62, 1.1.1.64
   estrone + H+ + NADH -> estradiol-17beta + NAD+  (endoplasmic reticulum)
   Genes: HSD17B6 or HSD17B2 or HSD17B1 or HSD17B7 or HSD17B12 or HSD17B11 or HSD17B8

47. UDPglucuronate beta-D-glucuronosyltransferase(acceptor-unspecific), EC 2.4.1.17
   estradiol-17beta + UDP-glucuronate -> estradiol-17beta 3-glucuronide + UDP  (endoplasmic reticulum)
   Genes: UGT2B10 or UGT2A3 or UGT2B28 or UGT3A1 or UGT2B4 or UGT1A6 or UGT3A2 or UGT2B7 or UGT2A1 or UGT2B15 or UGT2B17 or UGT2B11 or UGT1A5 or UGT1A9 or UGT1A1 or UGT1A8 or UGT1A10 or UGT1A3 or UGT1A7 or UGT1A4

48. ESTRr
   estradiol-17beta + H+ + NADPH + O2 -> estriol + H2O + NADP+  (endoplasmic reticulum)

49. UDPglucuronate beta-D-glucuronosyltransferase(acceptor-unspecific), EC 2.4.1.17
   estriol + UDP-glucuronate -> 16-glucuronide-estriol + UDP  (endoplasmic reticulum)
   Genes: UGT2B28 or UGT2B4 or UGT1A1 or UGT1A8 or UGT1A10

50. 17-beta-estradiol 17-dehydrogenase, EC 1.1.1.62
   estrone + H+ + NADPH -> estradiol-17beta + NADP+  (endoplasmic reticulum)
   Genes: HSD17B6 or HSD17B2 or HSD17B1 or HSD17B7 or HSD17B12 or HSD17B11 or HSD17B8
   Evidence: PMID 19027824

51. Steryl-Sulfatase, EC 3.1.6.2
   H2O + 17alpha-hydroxypregnenolone sulfate <-> 17alpha-hydroxypregnenolone + H+ + sulfate  (endoplasmic reticulum)
   Genes: STS
   Evidence: PMID 10049998, 1606923

52. MAR07936, EC 1.14.99.9
   17alpha-hydroxypregnenolone + H+ + NADPH + 0.5 O2 -> acetaldehyde + dehydroepiandrosterone + H2O + NADP+  (endoplasmic reticulum)
   Genes: CYP17A1

53. 3beta-Hydroxyandrost-5-en-17-one:NAD+ 3-oxidoreductase/delta5-delta-4 isomerase, EC 5.3.3.1
   dehydroepiandrosterone + NAD+ -> 4-androstene-3,17-dione + H+ + NADH  (endoplasmic reticulum)
   Genes: HSD3B1 or HSD3B2

54. MAR07940
   4-androstene-3,17-dione + NADPH + 2 O2 -> estrone + formate + 2 H2O + NADP+  (endoplasmic reticulum)
   Genes: CYP3A43 or CYP2D6 or CYP3A5 or CYP2C18 or CYP2E1 or CYP2J2 or CYP19A1 or CYP1B1 or CYP2C9 or CYP2C8 or CYP1A1 or CYP1A2 or CYP4B1 or CYP2U1 or CYP3A4 or CYP3A7 or CYP2S1 or CYP4F11 or CYP4Z1 or CYP4F12 or CYP4X1 or CYP4F8 or CYP2B6 or CYP2F1 or CYP2A13 or CYP2A7 or CYP2A6

55. testosterone:NAD+ 17-oxidoreductase, EC 1.1.1.239
   4-androstene-3,17-dione + H+ + NADH -> NAD+ + testosterone  (endoplasmic reticulum)
   Genes: HSD17B6 or HSD17B2 or HSD17B8

56. MAR07941
   NADPH + 2 O2 + testosterone -> estradiol-17beta + formate + 2 H2O + NADP+  (endoplasmic reticulum)
   Genes: CYP3A43 or CYP2D6 or CYP3A5 or CYP2C18 or CYP2E1 or CYP2J2 or CYP19A1 or CYP1B1 or CYP2C9 or CYP2C8 or CYP1A1 or CYP1A2 or CYP4B1 or CYP2U1 or CYP3A4 or CYP3A7 or CYP2S1 or CYP4F11 or CYP4Z1 or CYP4F12 or CYP4X1 or CYP4F8 or CYP2B6 or CYP2F1 or CYP2A13 or CYP2A7 or CYP2A6

57. MAR07957, EC 1.14.14.1
   H+ + NADPH + O2 + testosterone -> 19-hydroxytestosterone + H2O + NADP+  (endoplasmic reticulum)
   Genes: CYP3A43 or CYP2D6 or CYP3A5 or CYP2C18 or CYP2E1 or CYP2J2 or CYP19A1 or CYP1B1 or CYP2C9 or CYP2C8 or CYP1A1 or CYP1A2 or CYP4B1 or CYP2U1 or CYP3A4 or CYP3A7 or CYP2C19 or CYP2S1 or CYP4F11 or CYP4Z1 or CYP4F12 or CYP4X1 or CYP4F8 or CYP2B6 or CYP2F1 or CYP2A13 or CYP2A7 or CYP2A6

58. MAR07958, EC 1.14.14.1
   H+ + NADPH + O2 + testosterone -> 6beta-hydroxytestosterone + H2O + NADP+  (endoplasmic reticulum)
   Genes: CYP3A7

59. 17beta-hydroxysteroid UDP-glucuronosyltransferase, EC 2.4.1.17
   testosterone + UDP-glucuronate -> testosterone glucuronide + UDP  (endoplasmic reticulum)
   Genes: UGT2B28 or UGT2B7 or UGT2B17 or UGT1A1 or UGT1A8 or UGT1A10

60. 17alpha-Hydroxypregnenolone:NAD+ 3-oxidoreductase, EC 5.3.3.1
   17alpha-hydroxypregnenolone + NAD+ -> 17alpha-hydroxyprogesterone + H+ + NADH  (endoplasmic reticulum)
   Genes: HSD3B1 or HSD3B2

61. MAR07928, EC 1.14.99.10
   17alpha-hydroxyprogesterone + H+ + NADPH + O2 -> 11-deoxycortisol + H2O + NADP+  (endoplasmic reticulum)
   Genes: CYP21A2

62. MAR07938, EC 1.14.99.9
   17alpha-hydroxyprogesterone + H+ + NADPH + 0.5 O2 -> 4-androstene-3,17-dione + acetaldehyde + H2O + NADP+  (endoplasmic reticulum)
   Genes: CYP17A1

63. Pregnenolone-sulfate sulfohydrolase, EC 3.1.6.2
   H2O + pregnenolone sulfate -> H+ + pregnenolone + sulfate  (endoplasmic reticulum)
   Genes: STS

64. Pregnenolone:NAD+ 3-oxidoreductase, EC 5.3.3.1
   NAD+ + pregnenolone -> H+ + NADH + progesterone  (endoplasmic reticulum)
   Genes: HSD3B1 or HSD3B2

65. MAR07932, EC 1.14.99.10
   H+ + NADPH + O2 + progesterone -> 11-deoxycorticosterone + H2O + NADP+  (endoplasmic reticulum)
   Genes: CYP21A2

66. MAR07937, EC 1.14.99.9
   H+ + NADPH + O2 + progesterone -> 17alpha-hydroxyprogesterone + H2O + NADP+  (endoplasmic reticulum)
   Genes: CYP17A1

67. Cholesterol-sulfate sulfohydrolase, EC 3.1.6.2
   cholesterol-sulfate + H2O -> cholesterol + H+ + sulfate  (endoplasmic reticulum)
   Genes: STS

68. 3beta-Hydroxyandrost-5-en-17-one 3-sulfate sulfohydrolase, EC 3.1.6.2
   dehydroepiandrosterone sulfate + H2O -> dehydroepiandrosterone + H+ + sulfate  (endoplasmic reticulum)
   Genes: STS

69. UDPglucuronate beta-D-glucuronosyltransferase(acceptor-unspecific), EC 2.4.1.17
   androsterone + UDP-glucuronate -> androsterone-glucuronide + UDP  (endoplasmic reticulum)
   Genes: UGT2B28 or UGT2B7 or UGT2B17 or UGT1A1 or UGT1A8 or UGT1A10

70. MAR07970, EC 1.1.1.270
   androsterone + H+ + NADPH + 1.5 O2 -> 16alpha-hydroxydehydroepiandrosterone + 2 H2O + NADP+  (endoplasmic reticulum)
   Genes: HSD17B7

71. MAR07971, EC 5.3.3.1
   16alpha-hydroxydehydroepiandrosterone + H+ + NADH -> 5alpha-androstane-3,17-dione + H2O + NAD+  (endoplasmic reticulum)
   Genes: HSD3B1 or HSD3B2

72. MAR07972, EC 5.3.3.1
   16alpha-hydroxydehydroepiandrosterone + H+ + NADPH -> 5alpha-androstane-3,17-dione + H2O + NADP+  (endoplasmic reticulum)
   Genes: HSD3B1 or HSD3B2

73. MAR07974, EC 2.8.2.14
   5-alpha-dihydrotestosterone + PAPS -> 5alpha-dihydrotestosterone-sulfate + H+ + PAP  (cytosol)
   Genes: SULT2A1

74. MAR07978, EC 2.8.2.14
   PAPS + testosterone -> H+ + PAP + testosterone sulfate  (cytosol)
   Genes: SULT2A1

75. UDPglucuronate beta-D-glucuronosyltransferase(acceptor-unspecific), EC 2.4.1.17
   etiocholanolone + UDP-glucuronate -> etiocholan-3alpha-ol-17-one 3-glucuronide + UDP  (endoplasmic reticulum)
   Genes: UGT1A1 or UGT1A8 or UGT1A10

76. MAR07987, EC 2.4.1.17
   5-alpha-dihydrotestosterone + UDP-glucuronate -> 5alpha-dihydrotestosterone-glucuronide + UDP  (endoplasmic reticulum)
   Genes: UGT2B28 or UGT2B4 or UGT1A1 or UGT1A8 or UGT1A10

77. UDP-Glucuronosyltransferase 1-10 Precursor, Microsomal, EC 2.4.1.17
   bilirubin + UDP-glucuronate <-> bilirubin-monoglucuronoside + UDP  (endoplasmic reticulum)
   Genes: UGT1A8
   Evidence: PMID 7945246

78. MAR02723, EC 2.4.1.17
   NADPH + O2 + 17alpha-hydroxyprogesterone -> acetate + H2O + NADP+ + 4-androstene-3,17-dione  (mitochondria)
   Genes: CYP17A1
   Evidence: PMID 10049998, 7578007

79. Steryl-Sulfatase, EC 3.1.6.2
   H2O + 17alpha-hydroxypregnenolone sulfate <-> H+ + sulfate + 17alpha-hydroxypregnenolone  (Golgi apparatus)
   Genes: STS
   Evidence: PMID 10049998, 1606923

80. Steryl-Sulfatase, EC 3.1.6.2
   H2O + cholesterol-sulfate <-> cholesterol + H+ + sulfate  (Golgi apparatus)
   Genes: STS
   Evidence: PMID 10049998, 1606923

81. Steryl-Sulfatase, EC 3.1.6.2
   H2O + pregnenolone sulfate <-> H+ + sulfate + pregnenolone  (Golgi apparatus)
   Genes: STS
   Evidence: PMID 10049998, 1606923

82. Steryl-Sulfatase, EC 3.1.6.2
   H2O + 17alpha-hydroxypregnenolone sulfate <-> H+ + sulfate + 17alpha-hydroxypregnenolone  (lysosome)
   Genes: STS
   Evidence: PMID 10049998, 1606923

83. Steryl-Sulfatase, EC 3.1.6.2
   H2O + cholesterol-sulfate <-> cholesterol + H+ + sulfate  (lysosome)
   Genes: STS
   Evidence: PMID 10049998, 1606923

84. Steryl-Sulfatase, EC 3.1.6.2
   H2O + pregnenolone sulfate <-> H+ + sulfate + pregnenolone  (lysosome)
   Genes: STS
   Evidence: PMID 10049998, 1606923

85. MAR02751, EC 2.4.1.17
   NADPH + O2 + 17alpha-hydroxypregnenolone -> acetate + H2O + NADP+ + dehydroepiandrosterone  (mitochondria)
   Genes: CYP17A1
   Evidence: PMID 10049998, 7578007

86. Hydroxylation of Androst-4-Ene-3, 17-Dione, EC 1.14.14.1
   4-androstene-3,17-dione + H+ + NADPH + O2 -> H2O + NADP+ + 19-Hydroxyandrost-4-Ene-3,17-Dione  (cytosol)
   Genes: CYP2D6
   Evidence: PMID 21962087

87. ESTR2r, EC 6.2.1.2
   16alpha-hydroxyestrone + H+ + NADH -> estriol + NAD+  (endoplasmic reticulum)

88. 5alpha-pregnan-20alpha-ol-3-one:NADP+ 20-oxidoreductase
   NADP+ + 5alpha-Pregnan-20alpha-ol-3-one -> 5alpha-pregnane-3,20-dione + H+ + NADPH  (cytosol)
   Genes: AKR1C3
   Evidence: PMID 6935192

89. 3alpha-hydroxy-5alpha-pregnan-20-one:NADP+ 3-oxidoreductase (A-specific), EC 1.1.1.213
   allopregnanolone + NADP+ <-> 5alpha-pregnane-3,20-dione + H+ + NADPH  (cytosol)
   Genes: AKR1C2 or AKR1C1 or AKR1C3 or AKR1C4

90. MAR02004, EC 1.1.1.50
   5alpha-pregnane-3,20-dione + H+ + NADH <-> allopregnanolone + NAD+  (cytosol)
   Genes: AKR1C4
   Evidence: PMID 12416991

91. MAR02005, EC 1.14.99.10
   allopregnanolone + H+ + NADH + O2 -> 21-hydroxyallopregnanolone + H2O + NAD+  (cytosol)
   Genes: CYP21A2
   Evidence: PMID 12376740

92. 17alpha,20alpha-Dihydroxypregn-4-en-3-one:NADP+ 20-oxidoreductase
   NADP+ + 17alpha,20alpha-Dihydroxypregn-4-en-3-one -> 17alpha-hydroxyprogesterone + H+ + NADPH  (cytosol)
   Genes: AKR1C3
   Evidence: PMID 6935192

Genes: STS, STARD7, STARD8, STARD13, STAR, STARD9, STARD4, STARD5, STARD6, STARD10, COQ6, CYP2E1, CYP4V2, CYP11A1, AKR1B1, AKR1B10, CYP17A1, CYP21A2, HSD3B1, HSD3B2, CYP11B1, CYP11B2, CYP7B1, SRD5A3, SRD5A1, SRD5A2, AKR1C2, AKR1C1, AKR1C3, AKR1C4, UGT2B10, UGT2A3, UGT2B28, UGT3A1, UGT2B4, UGT1A6, UGT3A2, UGT2B7, UGT2A1, UGT2B15, UGT2B17, UGT2B11, UGT1A5, UGT1A9, UGT1A1, UGT1A8, UGT1A10, UGT1A3, UGT1A7, UGT1A4, TPO, CYP3A43, CYP2D6, CYP3A5, CYP2C18, CYP2J2, CYP19A1, CYP1B1, CYP2C9, CYP2C8, CYP1A1, CYP1A2, CYP4B1, CYP2U1, CYP3A4, CYP3A7, CYP2S1, CYP4F11, CYP4Z1, CYP4F12, CYP4X1, CYP4F8, CYP2B6, CYP2F1, CYP2A13, CYP2A7, CYP2A6, HSD11B1, HSD11B2, HSD17B6, HSD17B2, HSD17B8, CYP2C19, HSD17B1, HSD17B7, HSD17B12, HSD17B11, SULT2A1